One subsystem of 1252 (emmaatlls/git_repository_emma), a genome-scale metabolic model of an organism or community that the file does not name: 5 reactions and 2 genes.
The model file names no subsystems; reactions are grouped by the subsystem or pathway that their identifiers have in BiGG, VMH, KEGG or MetaCyc, so a group may be only a fragment of its pathway.

reaction | equation | compartment | EC | gene rule | PMID
Fatty acid  CoA ligase  hexadecanoate | ATP + CoA + Hexadecanoate (n-C16:0) -> AMP + Palmitoyl-CoA (n-C16:0CoA) + Diphosphate | cytosol | 6.2.1.3 | JKJOLH_00567 or JKJOLH_03345 | -
Fatty acid  CoA ligase  hexadecenoate | ATP + CoA + Hexadecenoate (n-C16:1) -> AMP + Hexadecenoyl-CoA (n-C16:1CoA) + Diphosphate | cytosol | - | JKJOLH_00567 or JKJOLH_03345 | -
Fatty acid  CoA ligase  octadecenoate | ATP + CoA + Octadecenoate (n-C18:1) -> AMP + Octadecenoyl-CoA (n-C18:1CoA) + Diphosphate | cytosol | - | JKJOLH_00567 or JKJOLH_03345 | -
Fatty-acid--CoA ligase | ATP + CoA + Vaccenic acid -> AMP + Diphosphate + Vaccenyl coenzyme A | cytosol | - | - | -
Linoleic acid:CoA ligase (AMP-forming) | ATP + CoA + Linoleic acid (all cis C18:2) n-6 -> AMP + Linoleic coenzyme A + Diphosphate | cytosol | 6.2.1.3 | - | -

Subsystem: Fatty acid activation